One subsystem of Model Exported from COBRA Toolbox (emilpaulitz/PCM), a genome-scale metabolic model of an organism or community that the file does not name: 15 reactions and 3 genes.

1. monogalactosyldiacylglycerol synthase, EC 2.4.1.46
   UDP-alpha-D-galactose [chloroplast] + [GL0201] DG(18:2(9Z,12Z)/18:2(9Z,12Z)) [chloroplastMembrane] + 0.448197 prot_standard [chloroplast] → Uridine diphosphate [chloroplast] + H+, proton [chloroplast] + [GL0501] MGDG(18:2(9Z,12Z)/18:2(9Z,12Z)) [chloroplastMembrane]

2. omega-6 fatty acid desaturase, chloroplastic, EC 1.14.19.23
   O2, oxygen [chloroplast] + 2 H+, proton [chloroplast] + 2 Reduced ferredoxin [chloroplast] + [GL0501] MGDG(18:1(9Z)/18:2(9Z,12Z)) [chloroplastMembrane] + 91.6688 prot_G00987 [chloroplast] → 2 H2O, water [chloroplast] + 2 Oxidized ferredoxin [chloroplast] + [GL0501] MGDG(18:2(9Z,12Z)/18:2(9Z,12Z)) [chloroplastMembrane]
   Genes: ATAre_1_4G37540

3. sn-2 acyl-lipid omega-3 desaturase, chloroplastic, EC 1.14.19.35
   O2, oxygen [chloroplast] + 2 H+, proton [chloroplast] + 2 Reduced ferredoxin [chloroplast] + [GL0501] MGDG(18:2(9Z,12Z)/18:2(9Z,12Z)) [chloroplastMembrane] + 70.4592 prot_G00922 [chloroplast] → 2 H2O, water [chloroplast] + 2 Oxidized ferredoxin [chloroplast] + [GL0501] MGDG(18:2(9Z,12Z)_18:3(9Z,12Z,15Z)) [chloroplastMembrane]
   Genes: ATAre_1_3G19900

4. sn-2 acyl-lipid omega-3 desaturase, chloroplastic, EC 1.14.19.35
   O2, oxygen [chloroplast] + 2 H+, proton [chloroplast] + 2 Reduced ferredoxin [chloroplast] + [GL0501] MGDG(18:2(9Z,12Z)_18:3(9Z,12Z,15Z)) [chloroplastMembrane] + 70.4592 prot_G00922 [chloroplast] → 2 H2O, water [chloroplast] + 2 Oxidized ferredoxin [chloroplast] + [GL0501] MGDG(18:3(9Z,12Z,15Z)/18:3(9Z,12Z,15Z)) [chloroplastMembrane]
   Genes: ATAre_1_3G19900

5. sn-2 acyl-lipid omega-3 desaturase, chloroplastic, EC 1.14.19.35
   O2, oxygen [chloroplast] + 2 H+, proton [chloroplast] + 2 Reduced ferredoxin [chloroplast] + [GL0501] MGDG(18:2(9Z,12Z)_18:3(9Z,12Z,15Z)) [chloroplastMembrane] + 69.0833 prot_G01383 [chloroplast] → 2 H2O, water [chloroplast] + 2 Oxidized ferredoxin [chloroplast] + [GL0501] MGDG(18:3(9Z,12Z,15Z)/18:3(9Z,12Z,15Z)) [chloroplastMembrane]
   Genes: ATAre_1_5G14290

6. sn-2 acyl-lipid omega-3 desaturase, chloroplastic, EC 1.14.19.35
   O2, oxygen [chloroplast] + 2 H+, proton [chloroplast] + 2 Reduced ferredoxin [chloroplast] + [GL0501] MGDG(18:2(9Z,12Z)/18:2(9Z,12Z)) [chloroplastMembrane] + 69.0833 prot_G01383 [chloroplast] → 2 H2O, water [chloroplast] + 2 Oxidized ferredoxin [chloroplast] + [GL0501] MGDG(18:2(9Z,12Z)_18:3(9Z,12Z,15Z)) [chloroplastMembrane]
   Genes: ATAre_1_5G14290

7. omega-6 fatty acid desaturase, chloroplastic, EC 1.14.19.23
   O2, oxygen [chloroplast] + 2 H+, proton [chloroplast] + 2 Reduced ferredoxin [chloroplast] + [GL0501] DGDG(18:1(9Z)_18:2(9Z,12Z)) [chloroplastMembrane] + 91.6688 prot_G00987 [chloroplast] → 2 H2O, water [chloroplast] + 2 Oxidized ferredoxin [chloroplast] + [GL0501] DGDG(18:2(9Z,12Z)/18:2(9Z,12Z)) [chloroplastMembrane]
   Genes: ATAre_1_4G37540

8. sn-2 acyl-lipid omega-3 desaturase, chloroplastic, EC 1.14.19.35
   O2, oxygen [chloroplast] + 2 H+, proton [chloroplast] + 2 Reduced ferredoxin [chloroplast] + [GL0501] DGDG(18:2(9Z,12Z)/18:2(9Z,12Z)) [chloroplastMembrane] + 70.4592 prot_G00922 [chloroplast] → 2 H2O, water [chloroplast] + 2 Oxidized ferredoxin [chloroplast] + [GL0501] DGDG(18:2(9Z,12Z)_18:3(9Z,12Z,15Z)) [chloroplastMembrane]
   Genes: ATAre_1_3G19900

9. sn-2 acyl-lipid omega-3 desaturase, chloroplastic, EC 1.14.19.35
   O2, oxygen [chloroplast] + 2 H+, proton [chloroplast] + 2 Reduced ferredoxin [chloroplast] + [GL0501] DGDG(18:2(9Z,12Z)_18:3(9Z,12Z,15Z)) [chloroplastMembrane] + 70.4592 prot_G00922 [chloroplast] → 2 H2O, water [chloroplast] + 2 Oxidized ferredoxin [chloroplast] + [GL0501] DGDG(18:3(9Z,12Z,15Z)/18:3(9Z,12Z,15Z)) [chloroplastMembrane]
   Genes: ATAre_1_3G19900

10. sn-2 acyl-lipid omega-3 desaturase, chloroplastic, EC 1.14.19.35
   O2, oxygen [chloroplast] + 2 H+, proton [chloroplast] + 2 Reduced ferredoxin [chloroplast] + [GL0501] DGDG(18:2(9Z,12Z)_18:3(9Z,12Z,15Z)) [chloroplastMembrane] + 69.0833 prot_G01383 [chloroplast] → 2 H2O, water [chloroplast] + 2 Oxidized ferredoxin [chloroplast] + [GL0501] DGDG(18:3(9Z,12Z,15Z)/18:3(9Z,12Z,15Z)) [chloroplastMembrane]
   Genes: ATAre_1_5G14290

11. sn-2 acyl-lipid omega-3 desaturase, chloroplastic, EC 1.14.19.35
   O2, oxygen [chloroplast] + 2 H+, proton [chloroplast] + 2 Reduced ferredoxin [chloroplast] + [GL0501] DGDG(18:2(9Z,12Z)/18:2(9Z,12Z)) [chloroplastMembrane] + 69.0833 prot_G01383 [chloroplast] → 2 H2O, water [chloroplast] + 2 Oxidized ferredoxin [chloroplast] + [GL0501] DGDG(18:2(9Z,12Z)_18:3(9Z,12Z,15Z)) [chloroplastMembrane]
   Genes: ATAre_1_5G14290

12. sn-2 acyl-lipid omega-3 desaturase, chloroplastic, EC 1.14.19.35
   O2, oxygen [chloroplast] + 2 H+, proton [chloroplast] + 2 Reduced ferredoxin [chloroplast] + [GL0501] MGDG(16:0/18:2(9Z,12Z)), eukaryotic [chloroplastMembrane] + 70.4592 prot_G00922 [chloroplast] → 2 H2O, water [chloroplast] + 2 Oxidized ferredoxin [chloroplast] + [GL0501] MGDG(16:0/18:3(9Z,12Z,15Z)), eukaryotic [chloroplastMembrane]
   Genes: ATAre_1_3G19900

13. sn-2 acyl-lipid omega-3 desaturase, chloroplastic, EC 1.14.19.35
   O2, oxygen [chloroplast] + 2 H+, proton [chloroplast] + 2 Reduced ferredoxin [chloroplast] + [GL0501] MGDG(16:0/18:2(9Z,12Z)), eukaryotic [chloroplastMembrane] + 69.0833 prot_G01383 [chloroplast] → 2 H2O, water [chloroplast] + 2 Oxidized ferredoxin [chloroplast] + [GL0501] MGDG(16:0/18:3(9Z,12Z,15Z)), eukaryotic [chloroplastMembrane]
   Genes: ATAre_1_5G14290

14. sn-2 acyl-lipid omega-3 desaturase, chloroplastic, EC 1.14.19.35
   O2, oxygen [chloroplast] + 2 H+, proton [chloroplast] + 2 Reduced ferredoxin [chloroplast] + [GL0501] DGDG(16:0/18:2(9Z,12Z)), eukaryotic [chloroplastMembrane] + 70.4592 prot_G00922 [chloroplast] → 2 H2O, water [chloroplast] + 2 Oxidized ferredoxin [chloroplast] + [GL0501] DGDG(16:0/18:3(9Z,12Z,15Z)), eukaryotic [chloroplastMembrane]
   Genes: ATAre_1_3G19900

15. sn-2 acyl-lipid omega-3 desaturase, chloroplastic, EC 1.14.19.35
   O2, oxygen [chloroplast] + 2 H+, proton [chloroplast] + 2 Reduced ferredoxin [chloroplast] + [GL0501] DGDG(16:0/18:2(9Z,12Z)), eukaryotic [chloroplastMembrane] + 69.0833 prot_G01383 [chloroplast] → 2 H2O, water [chloroplast] + 2 Oxidized ferredoxin [chloroplast] + [GL0501] DGDG(16:0/18:3(9Z,12Z,15Z)), eukaryotic [chloroplastMembrane]
   Genes: ATAre_1_5G14290

Subsystem: galactolipid synthesis, eukaryotic pathway